One subsystem of Bacillus subtilis subsp. subtilis str. 168 SEED model (ModelSEED/ProjectNotebooks), a genome-scale metabolic model of Bacillus subtilis subsp. subtilis str. 168: 13 reactions and 21 genes.
The model file names no subsystems; reactions are grouped by the subsystem or pathway that their identifiers have in BiGG, VMH, KEGG or MetaCyc, so a group may be only a fragment of its pathway.

1. L-1-Pyrroline-5-carboxylate:NAD+ oxidoreductase, EC 1.5.1.12
   2 H2O + NAD + 1-Pyrroline-5-carboxylate <=> NADH + L-Glutamate + H+  (cytosol)
   Genes: (peg.3784) or (putC)

2. L-Glutamate:ammonia ligase (ADP-forming), EC 6.3.1.2
   ATP + NH3 + L-Glutamate => ADP + Phosphate + L-Glutamine + H+  (cytosol)
   Genes: peg.1750

3. L-aspartate:L-glutamine amido-ligase (AMP-forming), EC 6.3.5.4
   H2O + ATP + L-Aspartate + L-Glutamine => PPi + AMP + L-Glutamate + L-Asparagine  (cytosol)
   Genes: (peg.3057) or (peg.3997) or (asnO)

4. L-Glutamate:NAD+ oxidoreductase (deaminating), EC 1.4.1.2
   H2O + NAD + L-Glutamate => NADH + NH3 + 2-Oxoglutarate + H+  (cytosol)
   Genes: (rocG) or (gudB)

5. L-Glutamate:NADP+ oxidoreductase (transaminating), EC 1.4.1.13
   NADPH + 2-Oxoglutarate + L-Glutamine + H+ => NADP + 2 L-Glutamate  (cytosol)
   Genes: peg.1849 and peg.1848

6. L-Aspartate:2-oxoglutarate aminotransferase, EC 2.6.1.1
   2-Oxoglutarate + L-Aspartate <=> L-Glutamate + Oxaloacetate  (cytosol)
   Genes: peg.2241

7. L-Alanine:2-oxoglutarate aminotransferase, EC 2.6.1.2
   Pyruvate + L-Glutamate => 2-Oxoglutarate + L-Alanine  (cytosol)
   Genes: alaT

8. L-Alanine:NAD+ oxidoreductase (deaminating), EC 1.4.1.1
   H2O + NAD + L-Alanine => NADH + NH3 + Pyruvate + H+  (cytosol)
   Genes: peg.3196

9. L-Asparagine amidohydrolase, EC 3.5.1.1
   H2O + L-Asparagine => NH3 + L-Aspartate  (cytosol)
   Genes: (peg.2363) or (ansZ peg.270)

10. L-Citrulline:L-aspartate ligase (AMP-forming), EC 6.3.4.5
   ATP + L-Aspartate + Citrulline => PPi + AMP + L-Argininosuccinate  (cytosol)
   Genes: peg.2948

11. N-(L-Argininosuccinate) arginie-lyase, EC 4.3.2.1
   L-Argininosuccinate <=> L-Arginine + Fumarate  (cytosol)
   Genes: peg.2947

12. L-Aspartate ammonia-lyase, EC 3.5.1.38
   L-Aspartate => NH3 + Fumarate  (cytosol)
   Genes: peg.2362

13. L-Glutamine amidohydrolase, EC 3.5.1.2
   H2O + L-Glutamine => NH3 + L-Glutamate  (cytosol)
   Genes: glsA peg.244

Subsystem: Alanine, aspartate and glutamate metabolism